Model Exported from COBRA Toolbox (emilpaulitz/PCM): MetaCyc:trans-zeatin biosynthesis
Organism: an organism or community that the file does not name
3 reactions and 1 gene.

1. 2-isopentenyl-diphosphate:AMP delta2-isopentenyltransferase, EC 2.5.1.27
   Adenosine 5-monophosphate + 2 H+, proton + Dimethylallyl_diphosphate + 0.448082 prot_standard => Diphosphate, Pyrophosphate + N6-Prenyladenosine 5'-phosphate  (chloroplast)

2. dimethylallyl-diphosphate:ATP dimethylallyltransferase, EC 2.5.1.112
   Adenosine 5-triphosphate + 4 H+, proton + Dimethylallyl_diphosphate + 4.18609 prot_G00255 => Diphosphate, Pyrophosphate + N6-Prenyladenosine 5'-triphosphate  (chloroplast)
   Genes: ATAre_2_1G32910

3. dimethylallyl-diphosphate:ADP dimethylallyltransferase, EC 2.5.1.112
   Adenosine 5-diphosphate + 3 H+, proton + Dimethylallyl_diphosphate + 2.09315 prot_G00255 => Diphosphate, Pyrophosphate + N6-Prenyladenosine 5'-diphosphate  (chloroplast)
   Genes: ATAre_2_1G32910